Organism: Escherichia coli (strain UTI89 / UPEC)
Category: Metabolite Pathway / Metabolic
Propagated by homology from SMP0631128

## Description
Phospholipids are membrane components in E. coli. The major phospholipids of E. coli are phosphatidylethanolamine, phosphatidylglycerol, and cardiolipin. All phospholipids contain sn-glycerol-3-phosphate esterified with fatty acids at the sn-1 and sn-2 positions. The reaction starts from a glycerone phosphate (dihydroxyacetone phosphate) produced in glycolysis. The glycerone phosphate is transformed into an sn-glycerol 3-phosphate (glycerol 3 phosphate) by NADPH-driven glycerol-3-phosphate dehydrogenase. sn-Glycerol 3-phosphate is transformed to a 1-acyl-sn-glycerol 3-phosphate (lysophosphatidic acid). This can be achieved by an sn-glycerol-3-phosphate acyltransferase that interacts either with a long-chain acyl-CoA or with an acyl-[acp]. The 1-acyl-sn-glycerol 3-phosphate is transformed into a 1,2-diacyl-sn-glycerol 3-phosphate (phosphatidic acid) through a 1-acylglycerol-3-phosphate O-acyltransferase. This compound is then converted into a CPD-diacylglycerol through a CTP phosphatidate cytididyltransferase. CPD-diacylglycerol can be transformed either into an L-1-phosphatidylserine or an L-1-phosphatidylglycerol-phosphate through a phosphatidylserine synthase or a phosphatidylglycerophosphate synthase, respectively. The L-1-phosphatidylserine transforms into L-1-phosphatidylethanolamine through a phosphatidylserine decarboxylase. On the other hand, L-1-phosphatidylglycerol-phosphate gets transformed into an L-1-phosphatidyl-glycerol through a phosphatidylglycerophosphatase. These 2 products combine to produce a cardiolipin and an ethanolamine. The L-1 phosphatidyl-glycerol can also interact with cardiolipin synthase resulting in a glycerol and a cardiolipin.

Pathway: Cardiolipin Biosynthesis CL(18:1(11Z)/17:0/18:1(11Z)/17:0) (SMP0669655)